Butanoate metabolism in Escherichia coli P0301867 7
Subsystem of AGORA2 Escherichia coli P0301867 7, a genome-scale metabolic model of Escherichia coli P0301867 7, version 2.01. It holds 9 reactions and 10 genes.

1. (S)-3-Hydroxybutanoyl-coa[c] 3-epimerase, EC 5.1.2.3
   (S)-3-hydroxybutanoyl-CoA(4-) <=> (R)-3-hydroxybutanoyl-CoA(4-)  (cytosol)
   Genes: ECP03018677_RS21490 or ECP03018677_RS13225

2. Acetyl-CoA:acetoacetyl-CoA transferase, reversible, EC 2.8.3.8
   Acetoacetyl-CoA + Acetate <=> Acetoacetate + Acetyl-CoA  (cytosol)
   Genes: (ECP03018677_RS12640 or ECP03018677_RS09740) and (ECP03018677_RS09740 or ECP03018677_RS12635)

3. (R)-3-Hydroxybutanoate:NAD+ oxidoreductase, EC 1.1.1.30
   (R)-3-hydroxybutyrate + NAD+ <=> Acetoacetate + H+ + NADH  (cytosol)
   Genes: ECP03018677_RS15035

4. Acetyl-CoA:butyrate-CoA transferase, reversible, EC 2.8.3.8
   Acetate + Butanoyl-CoA <=> Acetyl-CoA + Butyrate  (cytosol)
   Genes: (ECP03018677_RS09740 or ECP03018677_RS12640) and (ECP03018677_RS09740 or ECP03018677_RS12635)

5. glutaryl-CoA dehydrogenase, EC 1.3.8.6
   FAD + glutaryl-CoA(5-) + H+ => crotonoyl-CoA(4-) + CO2 + FADH2  (cytosol)

6. acyl-CoA dehydrogenase (butanoyl-CoA), EC 1.3.8.1
   crotonoyl-CoA(4-) + H+ + NADH <=> Butanoyl-CoA + NAD+  (cytosol)
   Genes: ECP03018677_RS01695

7. malate decarboxylating oxidoreductase (decarboxylating), EC 1.1.1.83
   D-Malate + NAD+ => CO2 + NADH + Pyruvate  (cytosol)
   Genes: ECP03018677_RS10295 and ECP03018677_RS10295

8. succinate-semialdehyde dehydrogenase (NAD), reversible, EC 1.2.1.16, 1.2.1.24
   H2O + NAD+ + Succinic semialdehyde <=> 2 H+ + NADH + Succinate  (cytosol)
   Genes: ECP03018677_RS08775

9. succinate-semialdehyde dehydrogenase (NADP), reversible, EC 1.2.1.16
   H2O + NADP+ + Succinic semialdehyde <=> 2 H+ + NADPH + Succinate  (cytosol)
   Genes: ECP03018677_RS14655

Genes: ECP03018677_RS21490, ECP03018677_RS13225, ECP03018677_RS12640, ECP03018677_RS09740, ECP03018677_RS12635, ECP03018677_RS01695, ECP03018677_RS15035, ECP03018677_RS10295, ECP03018677_RS08775, ECP03018677_RS14655